One subsystem of Escherichia coli str. K-12 substr. MG1655 (csbl/Jenior_RIPTiDe_2020), a genome-scale metabolic model of Escherichia coli str. K-12 substr. MG1655: 3 reactions and 5 genes.

reaction | equation | compartment | EC | gene rule | PMID
Alanine racemase | L-Alanine => D-Alanine | cytosol | 5.1.1.1 | dadX or alr | -
L-alanine transaminase | 2-Oxoglutarate + L-Alanine <=> L-Glutamate + Pyruvate | cytosol | 2.6.1.2 | alaA or alaC | -
Aspartate transaminase | L-Glutamate + Oxaloacetate => 2-Oxoglutarate + L-Aspartate | cytosol | 2.6.1.1 | aspC | -

Genes: dadX, alr, alaA, alaC, aspC

Subsystem: Alanine and Aspartate Metabolism